Cardiolipin Biosynthesis CL(14:0/19:0/i-24:0/25:0) (PW203274)

Organism: Homo sapiens
Category: Metabolic

Description:
Cardiolipin (CL) is an important component of the inner mitochondrial membrane where it constitutes about 20% of the total lipid composition. It is essential for the optimal function of numerous enzymes that are involved in mitochondrial energy metabolism (Wikipedia). Cardiolipin biosynthesis occurs mainly in the mitochondria, but there also exists an alternative synthesis route for CDP-diacylglycerol that takes place in the endoplasmic reticulum. This second route may supplement this pathway. All membrane-localized enzymes are coloured dark green in the image. First, dihydroxyacetone phosphate (or glycerone phosphate) from glycolysis is used by the cytosolic enzyme glycerol-3-phosphate dehydrogenase [NAD(+)] to synthesize sn-glycerol 3-phosphate. Second, the mitochondrial outer membrane enzyme glycerol-3-phosphate acyltransferase esterifies an acyl-group to the sn-1 position of sn-glycerol 3-phosphate to form 1-acyl-sn-glycerol 3-phosphate (lysophosphatidic acid or LPA). Third, the enzyme 1-acyl-sn-glycerol-3-phosphate acyltransferase converts LPA into phosphatidic acid (PA or 1,2-diacyl-sn-glycerol 3-phosphate) by esterifying an acyl-group to the sn-2 position of the glycerol backbone. PA is then transferred to the inner mitochondrial membrane to continue cardiolipin synthesis. Fourth, magnesium-dependent phosphatidate cytidylyltransferase catalyzes the conversion of PA into CDP-diacylglycerol. Fifth, CDP-diacylglycerol--glycerol-3-phosphate 3-phosphatidyltransferase synthesizes phosphatidylglycerophosphate (PGP). Sixth, phosphatidylglycerophosphatase and protein-tyrosine phosphatase dephosphorylates PGP to form phosphatidylglycerol (PG). Last, cardiolipin synthase catalyzes the synthesis of cardiolipin by transferring a phosphatidyl group from a second CDP-diacylglycerol to PG. It requires a divalent metal cation cofactor.

References:
PMID 16678169, PMID 21173190, PMID 22409430, PMID 16460752